Fatty acid synthesis in Escherichia coli P0304816 5
Subsystem of AGORA2 Escherichia coli P0304816 5, a genome-scale metabolic model of Escherichia coli P0304816 5, version 2.01. It holds 127 reactions and 10 genes.

1. 2-methylpropionyl-ACPmalonyl-[acyl-carrier-protein] C-acyltransferase (decarboxylating), EC 2.3.1.41
   2-methylpropionyl-ACP,isobutyryl-ACP + H+ + Malonyl-[acyl-carrier protein] -> 4-methyl-3-oxo-pentanoyl-ACP + acyl carrier protein + CO2  (cytosol)
   Genes: ECP03048165_RS08290 and ECP03048165_RS08310

2. 4-methyl-3-oxo-pentanoyl-ACPNADP+ oxidoreductase, EC 1.1.1.100
   4-methyl-3-oxo-pentanoyl-ACP + H+ + NADPH <-> 4-methyl-3-hydroxy-pentanoyl-ACP + NADP+  (cytosol)
   Genes: ECP03048165_RS08300 or ECP03048165_RS25330

3. 3-methylbutanoyl-ACPmalonyl-[acyl-carrier-protein] C-acyltransferase (decarboxylating), EC 2.3.1.41
   3-methylbutanoyl-ACP,isovaleryl-ACP + H+ + Malonyl-[acyl-carrier protein] -> 5-methyl-3-oxo-hexanoyl-ACP + acyl carrier protein + CO2  (cytosol)
   Genes: ECP03048165_RS08310 and ECP03048165_RS08290

4. 5-methyl-3-oxo-hexanoyl-ACPNADP+ oxidoreductase, EC 1.1.1.100
   5-methyl-3-oxo-hexanoyl-ACP + H+ + NADPH <-> 5-methyl-3-hydroxy-hexanoyl-ACP + NADP+  (cytosol)
   Genes: ECP03048165_RS25330 or ECP03048165_RS08300

5. 5-methyl-3-hydroxy-hexanoyl-ACP hydro-lyase, EC 4.2.1.59
   5-methyl-3-hydroxy-hexanoyl-ACP -> 5-methyl-trans-hex-2-enoyl-ACP + H2O  (cytosol)

6. 5-methyl-trans-hex-2-enoyl-ACPNAD+ oxidoreductase (A-specific), EC 1.3.1.9
   5-methyl-trans-hex-2-enoyl-ACP + H+ + NADH -> 5-methyl-hexanoyl-ACP + NAD+  (cytosol)
   Genes: ECP03048165_RS09490

7. 5-methyl-hexanoyl-ACPmalonyl-[acyl-carrier-protein] C-acyltransferase (decarboxylating), EC 2.3.1.41
   5-methyl-hexanoyl-ACP + H+ + Malonyl-[acyl-carrier protein] -> 7-methyl-3-oxo-octanoyl-ACP + acyl carrier protein + CO2  (cytosol)
   Genes: ECP03048165_RS08290 and ECP03048165_RS08310

8. 7-methyl-3-oxo-octanoyl-ACPNADP+ oxidoreductase, EC 1.1.1.100
   7-methyl-3-oxo-octanoyl-ACP + H+ + NADPH <-> 7-methyl-3-hydroxy-octanoyl-ACP + NADP+  (cytosol)
   Genes: ECP03048165_RS08300 or ECP03048165_RS25330

9. 7-methyl-3-hydroxy-octanoyl-ACP hydro-lyase, EC 4.2.1.59
   7-methyl-3-hydroxy-octanoyl-ACP -> 7-methyl-trans-oct-2-enoyl-ACP + H2O  (cytosol)

10. 7-methyl-trans-oct-2-enoyl-ACPNAD+ oxidoreductase (A-specific), EC 1.3.1.9
   7-methyl-trans-oct-2-enoyl-ACP + H+ + NADH -> 7-methyl-octanoyl-ACP + NAD+  (cytosol)
   Genes: ECP03048165_RS09490

11. 7-methyl-octanoyl-ACPmalonyl-[acyl-carrier-protein] C-acyltransferase (decarboxylating), EC 2.3.1.41
   7-methyl-octanoyl-ACP + H+ + Malonyl-[acyl-carrier protein] -> 9-methyl-3-oxo-decanoyl-ACP + acyl carrier protein + CO2  (cytosol)
   Genes: ECP03048165_RS08290 and ECP03048165_RS08310

12. 9-methyl-3-oxo-decanoyl-ACPNADP+ oxidoreductase, EC 1.1.1.100
   9-methyl-3-oxo-decanoyl-ACP + H+ + NADPH <-> 9-methyl-3-hydroxy-decanoyl-ACP + NADP+  (cytosol)
   Genes: ECP03048165_RS25330 or ECP03048165_RS08300

13. 9-methyl-3-hydroxy-decanoyl-ACP hydro-lyase, EC 4.2.1.59
   9-methyl-3-hydroxy-decanoyl-ACP -> 9-methyl-trans-dec-2-enoyl-ACP + H2O  (cytosol)

14. 9-methyl-trans-dec-2-enoyl-ACPNAD+ oxidoreductase (A-specific), EC 1.3.1.9
   9-methyl-trans-dec-2-enoyl-ACP + H+ + NADH -> 9-methyl-decanoyl-ACP + NAD+  (cytosol)
   Genes: ECP03048165_RS09490

15. 9-methyl-decanoyl-ACPmalonyl-[acyl-carrier-protein] C-acyltransferase (decarboxylating), EC 2.3.1.41
   9-methyl-decanoyl-ACP + H+ + Malonyl-[acyl-carrier protein] -> 11-methyl-3-oxo-dodecanoyl-ACP + acyl carrier protein + CO2  (cytosol)
   Genes: ECP03048165_RS08310 and ECP03048165_RS08290

16. 11-methyl-3-oxo-dodecanoyl-ACPNADP+ oxidoreductase, EC 1.1.1.100
   11-methyl-3-oxo-dodecanoyl-ACP + H+ + NADPH <-> 11-methyl-3-hydroxy-dodecanoyl-ACP + NADP+  (cytosol)
   Genes: ECP03048165_RS25330 or ECP03048165_RS08300

17. 11-methyl-3-hydroxy-dodecanoyl-ACP hydro-lyase, EC 4.2.1.59
   11-methyl-3-hydroxy-dodecanoyl-ACP -> 11-methyl-trans-dodec-2-enoyl-ACP + H2O  (cytosol)

18. 11-methyl-trans-dodec-2-enoyl-ACPNAD+ oxidoreductase (A-specific), EC 1.3.1.9
   11-methyl-trans-dodec-2-enoyl-ACP + H+ + NADH -> 11-methyl-dodecanoyl-ACP + NAD+  (cytosol)
   Genes: ECP03048165_RS09490

19. 11-methyl-dodecanoyl-ACPmalonyl-[acyl-carrier-protein] C-acyltransferase (decarboxylating), EC 2.3.1.41
   11-methyl-dodecanoyl-ACP + H+ + Malonyl-[acyl-carrier protein] -> 13-methyl-3-oxo-tetra-decanoyl-ACP + acyl carrier protein + CO2  (cytosol)
   Genes: ECP03048165_RS08290 and ECP03048165_RS08310

20. 13-methyl-3-oxo-tetra-decanoyl-ACPNADP+ oxidoreductase, EC 1.1.1.100
   13-methyl-3-oxo-tetra-decanoyl-ACP + H+ + NADPH <-> 13-methyl-3-hydroxy-tetra-decanoyl-ACP + NADP+  (cytosol)
   Genes: ECP03048165_RS08300 or ECP03048165_RS25330

21. 13-methyl-3-hydroxy-tetra-decanoyl-ACP hydro-lyase, EC 4.2.1.59
   13-methyl-3-hydroxy-tetra-decanoyl-ACP -> 13-methyl-trans-tetra-dec-2-enoyl-ACP + H2O  (cytosol)

22. 13-methyl-trans-tetra-dec-2-enoyl-ACPNAD+ oxidoreductase (A-specific), EC 1.3.1.9
   13-methyl-trans-tetra-dec-2-enoyl-ACP + H+ + NADH -> 13-methyl-tetra-decanoyl-ACP + NAD+  (cytosol)
   Genes: ECP03048165_RS09490

23. 13-methyl-tetra-decanoyl-ACPmalonyl-[acyl-carrier-protein] C-acyltransferase (decarboxylating), EC 2.3.1.41
   13-methyl-tetra-decanoyl-ACP + H+ + Malonyl-[acyl-carrier protein] -> 15-methyl-3-oxo-hexa-decanoyl-ACP + acyl carrier protein + CO2  (cytosol)
   Genes: ECP03048165_RS08310 and ECP03048165_RS08290

24. 15-methyl-3-oxo-hexa-decanoyl-ACPNADP+ oxidoreductase, EC 1.1.1.100
   15-methyl-3-oxo-hexa-decanoyl-ACP + H+ + NADPH <-> 15-methyl-3-hydroxy-hexa-decanoyl-ACP + NADP+  (cytosol)
   Genes: ECP03048165_RS25330 or ECP03048165_RS08300

25. 15-methyl-3-hydroxy-hexa-decanoyl-ACP hydro-lyase, EC 4.2.1.59
   15-methyl-3-hydroxy-hexa-decanoyl-ACP -> 15-methyl-trans-hexa-dec-2-enoyl-ACP + H2O  (cytosol)

26. 15-methyl-trans-hexa-dec-2-enoyl-ACPNAD+ oxidoreductase (A-specific), EC 1.3.1.9
   15-methyl-trans-hexa-dec-2-enoyl-ACP + H+ + NADH -> 15-methyl-hexa-decanoyl-ACP + NAD+  (cytosol)
   Genes: ECP03048165_RS09490

27. 4-methyl-3-oxo-hexanoyl-ACPmalonyl-[acyl-carrier-protein] C-acyltransferase (decarboxylating), EC 2.3.1.41
   2-methylbutanoyl-ACP,2-methylbutyryl-ACP + H+ + Malonyl-[acyl-carrier protein] -> 4-methyl-3-oxo-hexanoyl-ACP + acyl carrier protein + CO2  (cytosol)
   Genes: ECP03048165_RS08290 and ECP03048165_RS08310

28. 4-methyl-3-oxo-hexanoyl-ACPNADP+ oxidoreductase, EC 1.1.1.100
   4-methyl-3-oxo-hexanoyl-ACP + H+ + NADPH <-> 4-methyl-3-hydroxy-hexanoyl-ACP + NADP+  (cytosol)
   Genes: ECP03048165_RS25330 or ECP03048165_RS08300

29. 4-methyl-3-hydroxy-hexanoyl-ACP hydro-lyase, EC 4.2.1.59
   4-methyl-3-hydroxy-hexanoyl-ACP -> 4-methyl-trans-hex-2-enoyl-ACP + H2O  (cytosol)

30. 4-methyl-trans-hex-2-enoyl-ACPNAD+ oxidoreductase (A-specific), EC 1.3.1.9
   4-methyl-trans-hex-2-enoyl-ACP + H+ + NADH -> 4-methyl-hexanoyl-ACP + NAD+  (cytosol)
   Genes: ECP03048165_RS09490

31. 4-methyl-hexanoyl-ACPmalonyl-[acyl-carrier-protein] C-acyltransferase (decarboxylating), EC 2.3.1.41
   4-methyl-hexanoyl-ACP + H+ + Malonyl-[acyl-carrier protein] -> 6-methyl-3-oxo-octanoyl-ACP + acyl carrier protein + CO2  (cytosol)
   Genes: ECP03048165_RS08310 and ECP03048165_RS08290

32. 6-methyl-3-oxo-octanoyl-ACPNADP+ oxidoreductase, EC 1.1.1.100
   6-methyl-3-oxo-octanoyl-ACP + H+ + NADPH <-> 6-methyl-3-hydroxy-octanoyl-ACP + NADP+  (cytosol)
   Genes: ECP03048165_RS25330 or ECP03048165_RS08300

33. 6-methyl-3-hydroxy-octanoyl-ACP hydro-lyase, EC 4.2.1.59
   6-methyl-3-hydroxy-octanoyl-ACP -> 6-methyl-trans-oct-2-enoyl-ACP + H2O  (cytosol)

34. 6-methyl-trans-oct-2-enoyl-ACPNAD+ oxidoreductase (A-specific), EC 1.3.1.9
   6-methyl-trans-oct-2-enoyl-ACP + H+ + NADH -> 6-methyl-octanoyl-ACP + NAD+  (cytosol)
   Genes: ECP03048165_RS09490

35. 6-methyl-octanoyl-ACPmalonyl-[acyl-carrier-protein] C-acyltransferase (decarboxylating), EC 2.3.1.41
   6-methyl-octanoyl-ACP + H+ + Malonyl-[acyl-carrier protein] -> 8-methyl-3-oxo-decanoyl-ACP + acyl carrier protein + CO2  (cytosol)
   Genes: ECP03048165_RS08310 and ECP03048165_RS08290

36. 8-methyl-3-oxo-decanoyl-ACPNADP+ oxidoreductase, EC 1.1.1.100
   8-methyl-3-oxo-decanoyl-ACP + H+ + NADPH <-> 8-methyl-3-hydroxy-decanoyl-ACP + NADP+  (cytosol)
   Genes: ECP03048165_RS25330 or ECP03048165_RS08300

37. 8-methyl-3-hydroxy-decanoyl-ACP hydro-lyase, EC 4.2.1.59
   8-methyl-3-hydroxy-decanoyl-ACP -> 8-methyl-trans-dec-2-enoyl-ACP + H2O  (cytosol)

38. 8-methyl-trans-dec-2-enoyl-ACPNAD+ oxidoreductase (A-specific), EC 1.3.1.9
   8-methyl-trans-dec-2-enoyl-ACP + H+ + NADH -> 8-methyl-decanoyl-ACP + NAD+  (cytosol)
   Genes: ECP03048165_RS09490

39. 8-methyl-decanoyl-ACPmalonyl-[acyl-carrier-protein] C-acyltransferase (decarboxylating), EC 2.3.1.41
   8-methyl-decanoyl-ACP + H+ + Malonyl-[acyl-carrier protein] -> 10-methyl-3-oxo-dodecanoyl-ACP + acyl carrier protein + CO2  (cytosol)
   Genes: ECP03048165_RS08310 and ECP03048165_RS08290

40. 10-methyl-3-oxo-dodecanoyl-ACPNADP+ oxidoreductase, EC 1.1.1.100
   10-methyl-3-oxo-dodecanoyl-ACP + H+ + NADPH <-> 10-methyl-3-hydroxy-dodecanoyl-ACP + NADP+  (cytosol)
   Genes: ECP03048165_RS25330 or ECP03048165_RS08300

41. 10-methyl-3-hydroxy-dodecanoyl-ACP hydro-lyase, EC 4.2.1.59
   10-methyl-3-hydroxy-dodecanoyl-ACP -> 10-methyl-trans-dodec-2-enoyl-ACP + H2O  (cytosol)

42. 10-methyl-trans-dodec-2-enoyl-ACPNAD+ oxidoreductase (A-specific), EC 1.3.1.9
   10-methyl-trans-dodec-2-enoyl-ACP + H+ + NADH -> 10-methyl-dodecanoyl-ACP + NAD+  (cytosol)
   Genes: ECP03048165_RS09490

43. 10-methyl-dodecanoyl-ACPmalonyl-[acyl-carrier-protein] C-acyltransferase (decarboxylating), EC 2.3.1.41
   10-methyl-dodecanoyl-ACP + H+ + Malonyl-[acyl-carrier protein] -> 12-methyl-3-oxo-tetra-decanoyl-ACP + acyl carrier protein + CO2  (cytosol)
   Genes: ECP03048165_RS08310 and ECP03048165_RS08290

44. 12-methyl-3-oxo-tetra-decanoyl-ACPNADP+ oxidoreductase, EC 1.1.1.100
   12-methyl-3-oxo-tetra-decanoyl-ACP + H+ + NADPH <-> 12-methyl-3-hydroxy-tetra-decanoyl-ACP + NADP+  (cytosol)
   Genes: ECP03048165_RS08300 or ECP03048165_RS25330

45. 12-methyl-3-hydroxy-tetra-decanoyl-ACP hydro-lyase, EC 4.2.1.59
   12-methyl-3-hydroxy-tetra-decanoyl-ACP -> 12-methyl-trans-tetra-dec-2-enoyl-ACP + H2O  (cytosol)

46. 12-methyl-trans-tetra-dec-2-enoyl-ACPNAD+ oxidoreductase (A-specific), EC 1.3.1.9
   12-methyl-trans-tetra-dec-2-enoyl-ACP + H+ + NADH -> 12-methyl-tetra-decanoyl-ACP + NAD+  (cytosol)
   Genes: ECP03048165_RS09490

47. 12-methyl-tetra-decanoyl-ACPmalonyl-[acyl-carrier-protein] C-acyltransferase (decarboxylating), EC 2.3.1.41
   12-methyl-tetra-decanoyl-ACP + H+ + Malonyl-[acyl-carrier protein] -> 14-methyl-3-oxo-hexa-decanoyl-ACP + acyl carrier protein + CO2  (cytosol)
   Genes: ECP03048165_RS08290 and ECP03048165_RS08310

48. 14-methyl-3-oxo-hexa-decanoyl-ACPNADP+ oxidoreductase, EC 1.1.1.100
   14-methyl-3-oxo-hexa-decanoyl-ACP + H+ + NADPH <-> 14-methyl-3-hydroxy-hexa-decanoyl-ACP + NADP+  (cytosol)
   Genes: ECP03048165_RS25330 or ECP03048165_RS08300

49. 14-methyl-3-hydroxy-hexa-decanoyl-ACP hydro-lyase, EC 4.2.1.59
   14-methyl-3-hydroxy-hexa-decanoyl-ACP -> 14-methyl-trans-hexa-dec-2-enoyl-ACP + H2O  (cytosol)

50. 14-methyl-trans-hexa-dec-2-enoyl-ACPNAD+ oxidoreductase (A-specific), EC 1.3.1.9
   14-methyl-trans-hexa-dec-2-enoyl-ACP + H+ + NADH -> 14-methyl-hexa-decanoyl-ACP + NAD+  (cytosol)
   Genes: ECP03048165_RS09490

51. 10-methyl-trans-undec-2-enoyl-ACPNAD+ oxidoreductase (A-specific), EC 1.3.1.9
   10-methyl-trans-undec-2-enoyl-ACP + H+ + NADH -> 10-methyl-undecanoyl-ACP + NAD+  (cytosol)
   Genes: ECP03048165_RS09490

52. 10-methyl-undecanoyl-ACPmalonyl-[acyl-carrier-protein] C-acyltransferase (decarboxylating), EC 2.3.1.41
   10-methyl-undecanoyl-ACP + H+ + Malonyl-[acyl-carrier protein] -> 12-methyl-3-oxo-tridecanoyl-ACP + acyl carrier protein + CO2  (cytosol)
   Genes: ECP03048165_RS08290 and ECP03048165_RS08310

53. 12-methyl-3-oxo-tridecanoyl-ACPNADP+ oxidoreductase, EC 1.1.1.100
   12-methyl-3-oxo-tridecanoyl-ACP + H+ + NADPH <-> 12-methyl-3-hydroxy-tridecanoyl-ACP + NADP+  (cytosol)
   Genes: ECP03048165_RS08300 or ECP03048165_RS25330

54. 12-methyl-trans-tridec-2-enoyl-ACPNAD+ oxidoreductase (A-specific), EC 1.3.1.9
   12-methyl-trans-tridec-2-enoyl-ACP + H+ + NADH -> 12-methyl-tridecanoyl-ACP + NAD+  (cytosol)
   Genes: ECP03048165_RS09490

55. 12-methyl-tridecanoyl-ACPmalonyl-[acyl-carrier-protein] C-acyltransferase (decarboxylating), EC 2.3.1.41
   12-methyl-tridecanoyl-ACP + H+ + Malonyl-[acyl-carrier protein] -> 14-methyl-3-oxo-pentadecanoyl-ACP + acyl carrier protein + CO2  (cytosol)
   Genes: ECP03048165_RS08290 and ECP03048165_RS08310

56. 14-methyl-3-oxo-pentadecanoyl-ACPNADP+ oxidoreductase, EC 1.1.1.100
   14-methyl-3-oxo-pentadecanoyl-ACP + H+ + NADPH <-> 14-methyl-3-hydroxy-pentadecanoyl-ACP + NADP+  (cytosol)
   Genes: ECP03048165_RS08300 or ECP03048165_RS25330

57. 14-methyl-trans-pentadec-2-enoyl-ACPNAD+ oxidoreductase (A-specific), EC 1.3.1.9
   14-methyl-trans-pentadec-2-enoyl-ACP + H+ + NADH -> 14-methyl-pentadecanoyl-ACP + NAD+  (cytosol)
   Genes: ECP03048165_RS09490

58. 4-methyl-trans-pent-2-enoyl-ACPNAD+ oxidoreductase (A-specific), EC 1.3.1.9
   4-methyl-trans-pent-2-enoyl-ACP + H+ + NADH -> 4-methyl-pentanoyl-ACP + NAD+  (cytosol)
   Genes: ECP03048165_RS09490

59. 4-methyl-pentanoyl-ACPmalonyl-[acyl-carrier-protein] C-acyltransferase (decarboxylating), EC 2.3.1.41
   4-methyl-pentanoyl-ACP + H+ + Malonyl-[acyl-carrier protein] -> 6-methyl-3-oxo-heptanoyl-ACP + acyl carrier protein + CO2  (cytosol)
   Genes: ECP03048165_RS08290 and ECP03048165_RS08310

60. 6-methyl-3-oxo-heptanoyl-ACPNADP+ oxidoreductase, EC 1.1.1.100
   6-methyl-3-oxo-heptanoyl-ACP + H+ + NADPH <-> 6-methyl-3-hydroxy-heptanoyl-ACP + NADP+  (cytosol)
   Genes: ECP03048165_RS25330 or ECP03048165_RS08300

61. 6-methyl-trans-hept-2-enoyl-ACPNAD+ oxidoreductase (A-specific), EC 1.3.1.9
   6-methyl-trans-hept-2-enoyl-ACP + H+ + NADH -> 6-methyl-heptanoyl-ACP + NAD+  (cytosol)
   Genes: ECP03048165_RS09490

62. 6-methyl-heptanoyl-ACPmalonyl-[acyl-carrier-protein] C-acyltransferase (decarboxylating), EC 2.3.1.41
   6-methyl-heptanoyl-ACP + H+ + Malonyl-[acyl-carrier protein] -> 8-methyl-3-oxo-nonanoyl-ACP + acyl carrier protein + CO2  (cytosol)
   Genes: ECP03048165_RS08290 and ECP03048165_RS08310

63. 8-methyl-3-oxo-nonanoyl-ACPNADP+ oxidoreductase, EC 1.1.1.100
   8-methyl-3-oxo-nonanoyl-ACP + H+ + NADPH <-> 8-methyl-3-hydroxy-nonanoyl-ACP + NADP+  (cytosol)
   Genes: ECP03048165_RS25330 or ECP03048165_RS08300

64. 8-methyl-trans-non-2-enoyl-ACPNAD+ oxidoreductase (A-specific), EC 1.3.1.9
   8-methyl-trans-non-2-enoyl-ACP + H+ + NADH -> 8-methyl-nonanoyl-ACP + NAD+  (cytosol)
   Genes: ECP03048165_RS09490

65. 8-methyl-nonanoyl-ACPmalonyl-[acyl-carrier-protein] C-acyltransferase (decarboxylating), EC 2.3.1.41
   8-methyl-nonanoyl-ACP + H+ + Malonyl-[acyl-carrier protein] -> 10-methyl-3-oxo-undecanoyl-ACP + acyl carrier protein + CO2  (cytosol)
   Genes: ECP03048165_RS08290 and ECP03048165_RS08310

66. 10-methyl-3-oxo-undecanoyl-ACPNADP+ oxidoreductase, EC 1.1.1.100
   10-methyl-3-oxo-undecanoyl-ACP + H+ + NADPH <-> 10-methyl-3-hydroxy-undecanoyl-ACP + NADP+  (cytosol)
   Genes: ECP03048165_RS08300 or ECP03048165_RS25330

67. 3-hydroxyacyl-CoA dehydratase (3-hydroxyisobutyryl-CoA), EC 4.2.1.17
   2-Methylprop-2-enoyl-CoA + H2O -> (S)-3-Hydroxyisobutyryl-CoA  (cytosol)
   Genes: ECP03048165_RS15015 or ECP03048165_RS23380

68. 3-hydroxyacyl-CoA ((R)-3-hydroxybutanoyl-CoA), EC 4.2.1.55
   (R)-3-hydroxybutanoyl-CoA(4-) <-> crotonoyl-CoA(4-) + H2O  (cytosol)
   Genes: ECP03048165_RS25320

69. 3-hydroxyacyl-CoA dehydratase (3-hydroxybutanoyl-CoA), EC 4.2.1.17
   (S)-3-hydroxybutanoyl-CoA(4-) <-> crotonoyl-CoA(4-) + H2O  (cytosol)
   Genes: ECP03048165_RS23380 or ECP03048165_RS15015

70. 2-Methylprop-2-enoyl-CoA (2-Methylbut-2-enoyl-CoA), EC 4.2.1.17
   2-methylcrotonoyl-CoA(4-) + H2O <-> (2S,3S)-3-hydroxy-2-methylbutanoyl-CoA(4-)  (cytosol)
   Genes: ECP03048165_RS15015 or ECP03048165_RS23380

71. 3-hydroxyacyl-CoA dehydrogenase (2-Methylacetoacetyl-CoA), EC 1.1.1.35
   (2S,3S)-3-hydroxy-2-methylbutanoyl-CoA(4-) + NAD+ <-> 2-methylacetoacetyl-CoA(4-) + H+ + NADH  (cytosol)
   Genes: unknown gene and (ECP03048165_RS23380 or ECP03048165_RS15015)

72. Fatty-Acid- Coenzyme A Ligase (Tetradecanoate), EC 6.2.1.3
   ATP + CoA + tetradecanoate (n-C14:0) -> AMP + Diphosphate + Tetradecanoyl-CoA (n-C14:0CoA)  (cytosol)
   Genes: ECP03048165_RS12325

73. C160 Fatty Acid Activation, EC 6.2.1.3
   ATP + CoA + Hexadecanoate (n-C16:0) -> AMP + Palmitoyl-CoA (n-C16:0CoA) + Diphosphate  (cytosol)
   Genes: ECP03048165_RS12325

74. Fatty-Acid- Coenzyme A Ligase (Hexadecenoate)
   ATP + CoA + Hexadecenoate (n-C16:1) <-> AMP + Hexadecenoyl-CoA (n-C16:1CoA) + Diphosphate  (cytosol)
   Genes: ECP03048165_RS12325

75. C180 Fatty Acid Activation, EC 6.2.1.3
   ATP + CoA + octadecanoate (n-C18:0) -> AMP + Diphosphate + Stearoyl-CoA (n-C18:0CoA)  (cytosol)
   Genes: ECP03048165_RS12325

76. C181 Fatty Acid Activation, EC 6.2.1.3
   ATP + CoA + octadecenoate (n-C18:1) -> AMP + Octadecenoyl-CoA (n-C18:1CoA) + Diphosphate  (cytosol)
   Genes: ECP03048165_RS12325

77. fatty-acid--CoA ligase (ANTEISO15), EC 6.2.1.3
   ATP + CoA + Fatty acid (Anteiso-C15:0) <-> fa4coa,Anteiso-C15:0 CoA Anteisopentadecanoyl-CoA + AMP + Diphosphate  (cytosol)
   Genes: ECP03048165_RS12325

78. fatty-acid--CoA ligase (ANTEISO17), EC 6.2.1.3
   ATP + CoA + Fatty acid (Anteiso-C17:0) <-> fa12coa,Anteiso-C17:0 CoA Anteisoheptadecanoyl-CoA + AMP + Diphosphate  (cytosol)
   Genes: ECP03048165_RS12325

79. fatty-acid--CoA ligase (ISO14), EC 6.2.1.3
   ATP + CoA + Fatty acid (Iso-C14:0) <-> AMP + fa1coa,Iso-C14:0 CoA Isotetradecanoyl-CoA + Diphosphate  (cytosol)
   Genes: ECP03048165_RS12325

80. fatty-acid--CoA ligase (ISO15), EC 6.2.1.3
   ATP + CoA + Fatty acid (Iso-C15:0) <-> AMP + fa3coa,Iso-C15:0 CoA Isopentadecanoyl-CoA + Diphosphate  (cytosol)
   Genes: ECP03048165_RS12325

81. fatty-acid--CoA ligase (ISO16), EC 6.2.1.3
   ATP + CoA + Fatty acid (iso-C16:0) <-> AMP + fa6coa,Iso-C16:0 CoA Isohexadecanoyl-CoA + Diphosphate  (cytosol)
   Genes: ECP03048165_RS12325

82. fatty-acid--CoA ligase (ISO17), EC 6.2.1.3
   ATP + CoA + Fatty acid (Iso-C17:0) <-> AMP + fa11coa, Iso-C17:0 CoA Isoheptadecanoyl-CoA + Diphosphate  (cytosol)
   Genes: ECP03048165_RS12325

83. 3-hydroxyacyl-CoA dehydrogenase (acetoacetyl-CoA), EC 1.1.1.35
   Acetoacetyl-CoA + H+ + NADH <-> (S)-3-hydroxybutanoyl-CoA(4-) + NAD+  (cytosol)
   Genes: unknown gene and (ECP03048165_RS15015 or ECP03048165_RS23380)

84. 3-hydroxyacyl-CoA dehydrogenase (3-oxohexanoyl-CoA), EC 1.1.1.35
   3-Oxohexanoyl-CoA + H+ + NADH <-> (S)-3-Hydroxyhexanoyl-CoA + NAD+  (cytosol)
   Genes: unknown gene and (ECP03048165_RS15015 or ECP03048165_RS23380)

85. 3-hydroxyacyl-CoA dehydrogenase (3-oxooctanoyl-CoA), EC 1.1.1.35
   3-Oxooctanoyl-CoA + H+ + NADH <-> (S)-3-Hydroxyoctanoyl-CoA + NAD+  (cytosol)
   Genes: unknown gene and (ECP03048165_RS23380 or ECP03048165_RS15015)

86. 3-hydroxyacyl-CoA dehydratase (3-hydroxyoctanoyl-CoA), EC 4.2.1.17
   (S)-3-Hydroxyoctanoyl-CoA <-> H2O + trans-Oct-2-enoyl-CoA  (cytosol)
   Genes: ECP03048165_RS23380 or ECP03048165_RS15015

87. 3-hydroxyacyl-CoA dehydrogenase (3-oxodecanoyl-CoA), EC 1.1.1.35
   3-Oxodecanoyl-CoA + H+ + NADH <-> (S)-3-Hydroxydecanoyl-CoA + NAD+  (cytosol)
   Genes: (ECP03048165_RS15015 or ECP03048165_RS23380) and unknown gene

88. 3-hydroxyacyl-CoA dehydratase (3-hydroxydecanoyl-CoA), EC 4.2.1.17
   (S)-3-Hydroxydecanoyl-CoA <-> trans-Dec-2-enoyl-CoA + H2O  (cytosol)
   Genes: ECP03048165_RS23380 or ECP03048165_RS15015

89. 3-hydroxyacyl-CoA dehydrogenase (3-oxododecanoyl-CoA), EC 1.1.1.35
   3-Oxododecanoyl-CoA + H+ + NADH <-> (S)-3-Hydroxydodecanoyl-CoA + NAD+  (cytosol)
   Genes: unknown gene and (ECP03048165_RS23380 or ECP03048165_RS15015)

90. 3-hydroxyacyl-CoA dehydratase (3-hydroxydodecanoyl-CoA), EC 4.2.1.17
   (S)-3-Hydroxydodecanoyl-CoA <-> trans-Dodec-2-enoyl-CoA + H2O  (cytosol)
   Genes: ECP03048165_RS15015 or ECP03048165_RS23380

91. 3-hydroxyacyl-CoA dehydrogenase (3-oxotetradecanoyl-CoA), EC 1.1.1.35
   3-Oxotetradecanoyl-CoA + H+ + NADH <-> (S)-3-Hydroxytetradecanoyl-CoA + NAD+  (cytosol)
   Genes: (ECP03048165_RS15015 or ECP03048165_RS23380) and unknown gene

92. 3-hydroxyacyl-CoA dehydratase (3-hydroxytetradecanoyl-CoA), EC 4.2.1.17
   (S)-3-Hydroxytetradecanoyl-CoA <-> H2O + trans-Tetradec-2-enoyl-CoA  (cytosol)
   Genes: ECP03048165_RS15015 or ECP03048165_RS23380

93. 3-hydroxyacyl-CoA dehydrogenase (3-oxohexadecanoyl-CoA), EC 1.1.1.35
   3-oxopalmitoyl-CoA(4-) + H+ + NADH <-> (S)-3-Hydroxyhexadecanoyl-CoA + NAD+  (cytosol)
   Genes: unknown gene and (ECP03048165_RS23380 or ECP03048165_RS15015)

94. 3-hydroxyacyl-CoA dehydratase (3-hydroxyhexadecanoyl-CoA), EC 4.2.1.17
   (S)-3-Hydroxyhexadecanoyl-CoA <-> H2O + trans-Hexadec-2-enoyl-CoA  (cytosol)
   Genes: ECP03048165_RS23380 or ECP03048165_RS15015

95. 3-hydroxyadipyl-CoA dehydrogenase (NADH), EC 1.1.1.35
   (3S)-3-Hydroxyadipyl-CoA + NAD+ -> H+ + NADH + 3-Oxoadipyl-CoA  (cytosol)
   Genes: unknown gene and (ECP03048165_RS15015 or ECP03048165_RS23380)

96. beta-ketoacyl-ACP synthase, EC 2.3.1.41
   Acetyl-ACP + H+ + Malonyl-[acyl-carrier protein] -> acyl carrier protein + Acetoacetyl-ACP + CO2  (cytosol)
   Genes: (ECP03048165_RS08310 and ECP03048165_RS08290) or ECP03048165_RS14930

97. 3-oxoacyl-[acyl-carrier-protein] reductase (n-C4:0), EC 1.1.1.100
   Acetoacetyl-ACP + H+ + NADPH <-> (3R)-3-Hydroxyacyl-[acyl-carrier protein] + NADP+  (cytosol)
   Genes: ECP03048165_RS25330 or ECP03048165_RS08300

98. 3-hydroxyacyl-[acyl-carrier-protein] dehydratase (n-C4:0), EC 4.2.1.59
   (3R)-3-Hydroxyacyl-[acyl-carrier protein] -> But-2-enoyl-[acyl-carrier protein] + H2O  (cytosol)

99. enoyl-[acyl-carrier-protein] reductase (NADH) (n-C4:0), EC 1.3.1.9
   But-2-enoyl-[acyl-carrier protein] + H+ + NADH -> Butyryl-ACP (n-C4:0ACP) + NAD+  (cytosol)
   Genes: ECP03048165_RS09490

100. 3-oxoacyl-[acyl-carrier-protein] synthase (n-C6:0), EC 2.3.1.41
   Butyryl-ACP (n-C4:0ACP) + H+ + Malonyl-[acyl-carrier protein] -> 3-Oxohexanoyl-[acyl-carrier protein] + acyl carrier protein + CO2  (cytosol)
   Genes: (ECP03048165_RS08290 and ECP03048165_RS08310) or ECP03048165_RS14930

101. 3-oxoacyl-[acyl-carrier-protein] reductase (n-C6:0), EC 1.1.1.100
   3-Oxohexanoyl-[acyl-carrier protein] + H+ + NADPH <-> (R)-3-Hydroxyhexanoyl-[acyl-carrier protein] + NADP+  (cytosol)
   Genes: ECP03048165_RS08300 or ECP03048165_RS25330

102. 3-hydroxyacyl-[acyl-carrier-protein] dehydratase (n-C6:0), EC 4.2.1.59
   (R)-3-Hydroxyhexanoyl-[acyl-carrier protein] -> H2O + trans-Hex-2-enoyl-[acyl-carrier protein]  (cytosol)

103. enoyl-[acyl-carrier-protein] reductase (NADH) (n-C6:0), EC 1.3.1.9
   H+ + NADH + trans-Hex-2-enoyl-[acyl-carrier protein] -> Hexanoyl-ACP (n-C6:0ACP) + NAD+  (cytosol)
   Genes: ECP03048165_RS09490

104. 3-oxoacyl-[acyl-carrier-protein] synthase (n-C8:0), EC 2.3.1.41
   H+ + Hexanoyl-ACP (n-C6:0ACP) + Malonyl-[acyl-carrier protein] -> 3-Oxooctanoyl-[acyl-carrier protein] + acyl carrier protein + CO2  (cytosol)
   Genes: (ECP03048165_RS08310 and ECP03048165_RS08290) or ECP03048165_RS14930

105. 3-oxoacyl-[acyl-carrier-protein] reductase (n-C8:0), EC 1.1.1.100
   3-Oxooctanoyl-[acyl-carrier protein] + H+ + NADPH <-> (R)-3-Hydroxyoctanoyl-[acyl-carrier protein] + NADP+  (cytosol)
   Genes: ECP03048165_RS08300 or ECP03048165_RS25330

106. 3-hydroxyacyl-[acyl-carrier-protein] dehydratase (n-C8:0), EC 4.2.1.59
   (R)-3-Hydroxyoctanoyl-[acyl-carrier protein] -> H2O + trans-Oct-2-enoyl-[acyl-carrier protein]  (cytosol)

107. enoyl-[acyl-carrier-protein] reductase (NADH) (n-C8:0), EC 1.3.1.9
   H+ + NADH + trans-Oct-2-enoyl-[acyl-carrier protein] -> NAD+ + Octanoyl-ACP (n-C8:0ACP)  (cytosol)
   Genes: ECP03048165_RS09490

108. 3-oxoacyl-[acyl-carrier-protein] synthase (n-C10:0), EC 2.3.1.41
   H+ + Malonyl-[acyl-carrier protein] + Octanoyl-ACP (n-C8:0ACP) -> 3-Oxodecanoyl-[acyl-carrier protein] + acyl carrier protein + CO2  (cytosol)
   Genes: (ECP03048165_RS08290 and ECP03048165_RS08310) or ECP03048165_RS14930

109. 3-oxoacyl-[acyl-carrier-protein] reductase (n-C10:0), EC 1.1.1.100
   3-Oxodecanoyl-[acyl-carrier protein] + H+ + NADPH <-> (R)-3-Hydroxydecanoyl-[acyl-carrier protein] + NADP+  (cytosol)
   Genes: ECP03048165_RS08300 or ECP03048165_RS25330

110. 3-hydroxyacyl-[acyl-carrier-protein] dehydratase (n-C10:0), EC 4.2.1.59
   (R)-3-Hydroxydecanoyl-[acyl-carrier protein] -> H2O + trans-Dec-2-enoyl-[acyl-carrier protein]  (cytosol)

111. enoyl-[acyl-carrier-protein] reductase (NADH) (n-C10:0), EC 1.3.1.9
   H+ + NADH + trans-Dec-2-enoyl-[acyl-carrier protein] -> Decanoyl-ACP (n-C10:0ACP) + NAD+  (cytosol)
   Genes: ECP03048165_RS09490

112. 3-oxoacyl-[acyl-carrier-protein] synthase (n-C12:0), EC 2.3.1.41
   Decanoyl-ACP (n-C10:0ACP) + H+ + Malonyl-[acyl-carrier protein] -> 3-Oxododecanoyl-[acyl-carrier protein] + acyl carrier protein + CO2  (cytosol)
   Genes: (ECP03048165_RS08290 and ECP03048165_RS08310) or ECP03048165_RS14930

113. 3-oxoacyl-[acyl-carrier-protein] reductase (n-C12:0), EC 1.1.1.100
   3-Oxododecanoyl-[acyl-carrier protein] + H+ + NADPH <-> (R)-3-Hydroxydodecanoyl-[acyl-carrier protein] + NADP+  (cytosol)
   Genes: ECP03048165_RS25330 or ECP03048165_RS08300

114. 3-hydroxyacyl-[acyl-carrier-protein] dehydratase (n-C12:0), EC 4.2.1.59
   (R)-3-Hydroxydodecanoyl-[acyl-carrier protein] -> H2O + trans-Dodec-2-enoyl-[acyl-carrier protein]  (cytosol)

115. enoyl-[acyl-carrier-protein] reductase (NADH) (n-C12:0), EC 1.3.1.9
   H+ + NADH + trans-Dodec-2-enoyl-[acyl-carrier protein] -> Dodecanoyl-ACP (n-C12:0ACP) + NAD+  (cytosol)
   Genes: ECP03048165_RS09490

116. 3-oxoacyl-[acyl-carrier-protein] synthase (n-C14:0), EC 2.3.1.41
   Dodecanoyl-ACP (n-C12:0ACP) + H+ + Malonyl-[acyl-carrier protein] -> 3-Oxotetradecanoyl-[acyl-carrier protein] + acyl carrier protein + CO2  (cytosol)
   Genes: (ECP03048165_RS08290 and ECP03048165_RS08310) or ECP03048165_RS14930

117. 3-oxoacyl-[acyl-carrier-protein] reductase (n-C14:0), EC 1.1.1.100
   3-Oxotetradecanoyl-[acyl-carrier protein] + H+ + NADPH <-> (R)-3-Hydroxytetradecanoyl-[acyl-carrier protein] + NADP+  (cytosol)
   Genes: ECP03048165_RS08300 or ECP03048165_RS25330

118. 3-hydroxyacyl-[acyl-carrier-protein] dehydratase (n-C14:0), EC 4.2.1.59
   (R)-3-Hydroxytetradecanoyl-[acyl-carrier protein] -> H2O + trans-Tetradec-2-enoyl-[acyl-carrier protein]  (cytosol)

119. enoyl-[acyl-carrier-protein] reductase (NADH) (n-C14:0), EC 1.3.1.9
   H+ + NADH + trans-Tetradec-2-enoyl-[acyl-carrier protein] -> Myristoyl-ACP (n-C14:0ACP) + NAD+  (cytosol)
   Genes: ECP03048165_RS09490

120. 3-oxoacyl-[acyl-carrier-protein] synthase (n-C16:0), EC 2.3.1.41
   H+ + Malonyl-[acyl-carrier protein] + Myristoyl-ACP (n-C14:0ACP) -> 3-Oxohexadecanoyl-[acyl-carrier protein] + acyl carrier protein + CO2  (cytosol)
   Genes: (ECP03048165_RS08290 and ECP03048165_RS08310) or ECP03048165_RS14930

121. 3-oxoacyl-[acyl-carrier-protein] reductase (n-C16:0), EC 1.1.1.100
   3-Oxohexadecanoyl-[acyl-carrier protein] + H+ + NADPH <-> R-3-hydroxypalmitoyl-[acyl-carrier protein] + NADP+  (cytosol)
   Genes: ECP03048165_RS08300 or ECP03048165_RS25330

122. 3-hydroxyacyl-[acyl-carrier-protein] dehydratase (n-C16:0), EC 4.2.1.59
   R-3-hydroxypalmitoyl-[acyl-carrier protein] -> H2O + trans-Hexadec-2-enoyl-[acyl-carrier protein]  (cytosol)

123. enoyl-[acyl-carrier-protein] reductase (NADH) (n-C16:0), EC 1.3.1.9
   H+ + NADH + trans-Hexadec-2-enoyl-[acyl-carrier protein] -> NAD+ + Palmitoyl-ACP (n-C16:0ACP)  (cytosol)
   Genes: ECP03048165_RS09490

124. 3-oxoacyl-[acyl-carrier-protein] synthase (n-C18:0), EC 2.3.1.41
   H+ + Malonyl-[acyl-carrier protein] + Palmitoyl-ACP (n-C16:0ACP) -> 3-Oxooctadecanoyl-[acyl-carrier protein] + acyl carrier protein + CO2  (cytosol)
   Genes: ECP03048165_RS08310 and ECP03048165_RS08290

125. 3-oxoacyl-[acyl-carrier-protein] reductase (n-C18:0), EC 1.1.1.100
   3-Oxooctadecanoyl-[acyl-carrier protein] + H+ + NADPH <-> (R)-3-Hydroxyoctadecanoyl-[acyl-carrier protein] + NADP+  (cytosol)
   Genes: ECP03048165_RS08300 or ECP03048165_RS25330

126. 3-hydroxyacyl-[acyl-carrier-protein] dehydratase (n-C18:0), EC 4.2.1.59
   (R)-3-Hydroxyoctadecanoyl-[acyl-carrier protein] -> H2O + trans-octadec-2-enoyl-[acyl-carrier protein]  (cytosol)

127. enoyl-[acyl-carrier-protein] reductase (NADH) (n-C18:0), EC 1.3.1.9
   H+ + NADH + trans-octadec-2-enoyl-[acyl-carrier protein] -> NAD+ + Octadecanoyl-ACP (n-C18:0ACP)  (cytosol)
   Genes: ECP03048165_RS09490

Genes: ECP03048165_RS08300, ECP03048165_RS25330, ECP03048165_RS08290, ECP03048165_RS08310, ECP03048165_RS14930, ECP03048165_RS09490, ECP03048165_RS23380, ECP03048165_RS15015, ECP03048165_RS25320, ECP03048165_RS12325